1262832.0 (lanl/friendlyNets): Phenylalanine, tyrosine and tryptophan biosynthesis
Organism: Clostridium sp. CAG:7
18 reactions and 18 genes.
The model file names no subsystems; reactions are grouped by the subsystem or pathway that their identifiers have in BiGG, VMH, KEGG or MetaCyc, so a group may be only a fragment of its pathway.

reaction | equation | compartment | EC | gene rule | PMID
ATP:shikimate 3-phosphotransferase | Shikimate + ATP -> 3-phosphoshikimate + ADP + H+ | cytosol | 2.7.1.71 | CCY41379.1 | -
Phosphoenolpyruvate:3-phosphoshikimate 5-O-(1-carboxyvinyl)-transferase | Phosphoenolpyruvate + 3-phosphoshikimate <-> Phosphate + 5-O--1-Carboxyvinyl-3-phosphoshikimate | cytosol | 2.5.1.19 | CCY40699.1 | -
5-O-(1-Carboxyvinyl)-3-phosphoshikimate phosphate-lyase (chorismate-forming) | 5-O--1-Carboxyvinyl-3-phosphoshikimate -> Phosphate + Chorismate | cytosol | 4.2.3.5 | CCY44632.1 | -
Chorismate pyruvate-lyase (amino-accepting) | Chorismate + L-Glutamine -> Anthranilate + Pyruvate + L-Glutamate + H+ | cytosol | 4.1.3.27 | CCY43731.1 and (CCY43733.1 or CCY43732.1) | -
N-(5-Phospho-D-ribosyl)anthranilate:pyrophosphate phosphoribosyl-transferase | Anthranilate + PRPP -> PPi + H+ + N-5-phosphoribosyl-anthranilate | cytosol | 2.4.2.18 | CCY43735.1 | -
N-(5-Phospho-beta-D-ribosyl)anthranilate ketol-isomerase | N-5-phosphoribosyl-anthranilate <-> 1-(2-carboxyphenylamino)-1-deoxyribulose 5-phosphate | cytosol | 5.3.1.24 | CCY43737.1 | -
1-(2-Carboxyphenylamino)-1-deoxy-D-ribulose-5-phosphate carboxy-lyase(cyclizing) | H+ + 1-(2-carboxyphenylamino)-1-deoxyribulose 5-phosphate -> H2O + CO2 + Indoleglycerol phosphate | cytosol | 4.1.1.48 | CCY43736.1 | -
(1S,2R)-1-C-(indol-3-yl)glycerol 3-phosphate D-glyceraldehyde-3-phosphate-lyase | Indoleglycerol phosphate <-> Glyceraldehyde3-phosphate + indol | cytosol | 4.1.2.8, 4.2.1.20 | CCY43717.1 and CCY43718.1 | -
L-serine hydro-lyase (adding indole; L-tryptophan-forming) | L-Serine + indol -> L-Tryptophan + H2O | cytosol | 4.2.1.122, 4.2.1.20 | CCY43717.1 and CCY43718.1 | -
Chorismate pyruvatemutase | Chorismate -> Prephenate | cytosol | 5.4.99.5 | CCY41649.1 or CCY41649.1 | -
Prephenate:NAD+ oxidoreductase(decarboxylating) | Prephenate + NAD -> p-hydroxyphenylpyruvate + NADH + CO2 | cytosol | 1.3.1.12 | CCY40700.1 or CCY40699.1 | -
Prephenate:NADP+ oxidoreductase(decarboxylating) | NADP + Prephenate -> NADPH + CO2 + p-hydroxyphenylpyruvate | cytosol | 1.3.1.13 | CCY40700.1 | -
prephenate hydro-lyase (decarboxylating; phenylpyruvate-forming) | H+ + Prephenate -> Phenylpyruvate + H2O + CO2 | cytosol | 4.2.1.51, 4.2.1.91 | CCY41649.1 or CCY41649.1 | -
chorismate pyruvate-lyase (amino-accepting; anthranilate-forming) | NH3 + Chorismate -> H2O + Pyruvate + H+ + Anthranilate | cytosol | 4.1.3.27 | CCY43731.1 and (CCY43733.1 or CCY43732.1) | -
Shikimate:NADP+ 3-oxidoreductase | NADP + Shikimate <-> 3-Dehydroshikimate + NADPH + H+ | cytosol | 1.1.1.25, 1.1.1.282 | CCY41852.1 | -
Phosphoenolpyruvate:D-erythrose-4-phosphate C-(1-carboxyvinyl)transferase (phosphate hydrolysing, 2-carboxy-2-oxoethyl-forming) | H2O + Phosphoenolpyruvate + D-Erythrose4-phosphate -> Phosphate + DAHP | cytosol | 2.5.1.54, 4.1.2.15 | CCY42678.1 and CCY40701.1 | -
2-Dehydro-3-deoxy-D-arabino-heptonate 7-phosphate phosphate-lyase (cyclyzing) | DAHP -> 5-Dehydroquinate + Phosphate | cytosol | 4.2.3.4 | CCY42123.1 | -
3-Dehydroquinate hydro-lyase | 5-Dehydroquinate -> H2O + 3-Dehydroshikimate | cytosol | 4.2.1.10 | CCY41855.1 | -

Genes: CCY43717.1, CCY43718.1, CCY41379.1, CCY40700.1, CCY40699.1, CCY42123.1, CCY43731.1, CCY43733.1, CCY43732.1, CCY41649.1, CCY41852.1, CCY44632.1, CCY43737.1, CCY43735.1, CCY41855.1, CCY42678.1, CCY40701.1, CCY43736.1